Phenylalanine metabolism in an organism or community that the file does not name
Subsystem of bin24.fa_assembly.RAST.mdl (vicru93/Community-scale-metabolic-modelling-in-AD), a genome-scale metabolic model of an organism or community that the file does not name. It holds 3 reactions and 12 genes.
The model file names no subsystems; reactions are grouped by the subsystem or pathway that their identifiers have in BiGG, VMH, KEGG or MetaCyc, so a group may be only a fragment of its pathway.

- NAD + CoA + Acetaldehyde <=> NADH + Acetyl-CoA + H+ in the cytosol. acetaldehyde:NAD+ oxidoreductase (CoA-acetylating) (EC 1.2.1.10), encoded by bin24.fa_assembly.RAST.CDS.2614 or (bin24.fa_assembly.RAST.CDS.53 and bin24.fa_assembly.RAST.CDS.53_mRNA). Rhea 23291; KEGG R00228; MetaNetX MNXR95210.
- NAD + 4 H+ + (3S)-3-Hydroxyadipyl-CoA <=> NADH + 3-Oxoadipyl-CoA in the cytosol. (S)-3-hydroxyacyl-CoA:NAD+ oxidoreductase (EC 1.1.1.157, 1.1.1.35), encoded by bin24.fa_assembly.RAST.CDS.763. Rhea 34854; KEGG R06941; MetaNetX MNXR100555.
- 2-Oxoglutarate + L-Phenylalanine <=> L-Glutamate + Phenylpyruvate in the cytosol. L-Phenylalanine:2-oxoglutarate aminotransferase (EC 2.6.1.1, 2.6.1.9, 2.6.1.5, 2.6.1.57, 2.6.1.58), encoded by (bin24.fa_assembly.RAST.CDS.1247 and bin24.fa_assembly.RAST.CDS.341_mRNA and bin24.fa_assembly.RAST.CDS.341 and bin24.fa_assembly.RAST.CDS.2468 and bin24.fa_assembly.RAST.CDS.2468_mRNA and bin24.fa_assembly.RAST.CDS.1247_mRNA) or (bin24.fa_assembly.RAST.CDS.1820 and bin24.fa_assembly.RAST.CDS.1820_mRNA). Rhea 25155; KEGG R00694; MetaNetX MNXR138701, MNXR126234.

Genes: bin24.fa_assembly.RAST.CDS.2614, bin24.fa_assembly.RAST.CDS.53, bin24.fa_assembly.RAST.CDS.53_mRNA, bin24.fa_assembly.RAST.CDS.763, bin24.fa_assembly.RAST.CDS.1247, bin24.fa_assembly.RAST.CDS.341_mRNA, bin24.fa_assembly.RAST.CDS.341, bin24.fa_assembly.RAST.CDS.2468, bin24.fa_assembly.RAST.CDS.2468_mRNA, bin24.fa_assembly.RAST.CDS.1247_mRNA, bin24.fa_assembly.RAST.CDS.1820, bin24.fa_assembly.RAST.CDS.1820_mRNA